Ubiquinone and other terpenoid-quinone biosynthesis in Lactobacillus acetotolerans
Subsystem of Lactobacillus acetotolerans strain BM-LA14527 (Tjmoutinho/Lactobacillus), a genome-scale metabolic model of Lactobacillus acetotolerans. It holds 7 reactions and 1 gene.
The model file names no subsystems; reactions are grouped by the subsystem or pathway that their identifiers have in BiGG, VMH, KEGG or MetaCyc, so a group may be only a fragment of its pathway.

1. L-Tyrosine:2-oxoglutarate aminotransferase (rxn00527_c), EC 2.6.1.1, 2.6.1.5, 2.6.1.57
   2-Oxoglutarate + L-Tyrosine <-> L-Glutamate + p-hydroxyphenylpyruvate  (cytosol)
   Genes: 1600_._6_._peg_._1124

2. all-trans-octaprenyl-diphosphate:4-hydroxybenzoate 3-octaprenyltransferase (rxn03893_c), EC 2.5.1.-, 2.5.1.39
   4-Hydroxybenzoate + Farnesylfarnesylgeraniol -> PPi + H+ + 3-Octaprenyl-4-hydroxybenzoate  (cytosol)

3. 3-octaprenyl-4-hydroxybenzoate carboxy-lyase (rxn03393_c), EC 4.1.1.-
   H+ + 3-Octaprenyl-4-hydroxybenzoate -> CO2 + 2-Octaprenylphenol  (cytosol)

4. S-adenosyl-L-methionine:3-(all-trans-octaprenyl)benzene-1,2-diol 2-O-methyltransferase (rxn03395_c), EC 2.1.1.222
   S-Adenosyl-L-methionine + 2-Octaprenyl-6-hydroxyphenol -> S-Adenosyl-homocysteine + H+ + 2-Octaprenyl-6-methoxyphenol  (cytosol)

5. rxn03397_c, EC 2.1.1.201
   S-Adenosyl-L-methionine + 2-Octaprenyl-6-methoxy-1,4-benzoquinone -> S-Adenosyl-homocysteine + H+ + 2-Octaprenyl-3-methyl-6-methoxy-1,4-benzoquinone  (cytosol)

6. 2-Octaprenyl-3-methyl-6-methoxy-1,4-benzoquinone ,NADPH2:oxygen oxidoreductase (rxn04139_c), EC 1.14.13.-
   NADPH + O2 + H+ + 2-Octaprenyl-3-methyl-6-methoxy-1,4-benzoquinone -> H2O + NADP + 2-Octaprenyl-3-methyl-5-hydroxy-6-methoxy-1,4-benzoquinone  (cytosol)

7. 3-demethylubiquinone-9 3-o-methyltransferase (rxn11946_c), EC 2.1.1.64
   S-Adenosyl-L-methionine + 2-Octaprenyl-3-methyl-5-hydroxy-6-methoxy-1,4-benzoquinone -> S-Adenosyl-homocysteine + H+ + Ubiquinone-8  (cytosol)